Cardiolipin Biosynthesis CL(14:0/16:0/22:5(7Z,10Z,13Z,16Z,19Z)/22:5(7Z,10Z,13Z,16Z,19Z)) (SMP0199955, PW201648)

Organism: Homo sapiens
Category: Metabolite Pathway / Metabolic

Summary:
Cardiolipin (CL) is an important component of the inner mitochondrial membrane where it constitutes about 20% of the total lipid composition. It is essential for the optimal function of numerous enzymes that are involved in mitochondrial energy metabolism (Wikipedia). Cardiolipin biosynthesis occurs mainly in the mitochondria, but there also exists an alternative synthesis route for CDP-diacylglycerol that takes place in the endoplasmic reticulum. This second route may supplement this pathway. All membrane-localized enzymes are coloured dark green in the image. First, dihydroxyacetone phosphate (or glycerone phosphate) from glycolysis is used by the cytosolic enzyme glycerol-3-phosphate dehydrogenase [NAD(+)] to synthesize sn-glycerol 3-phosphate. Second, the mitochondrial outer membrane enzyme glycerol-3-phosphate acyltransferase esterifies an acyl-group to the sn-1 position of sn-glycerol 3-phosphate to form 1-acyl-sn-glycerol 3-phosphate (lysophosphatidic acid or LPA). Third, the enzyme 1-acyl-sn-glycerol-3-phosphate acyltransferase converts LPA into phosphatidic acid (PA or 1,2-diacyl-sn-glycerol 3-phosphate) by esterifying an acyl-group to the sn-2 position of the glycerol backbone. PA is then transferred to the inner mitochondrial membrane to continue cardiolipin synthesis. Fourth, magnesium-dependent phosphatidate cytidylyltransferase catalyzes the conversion of PA into CDP-diacylglycerol. Fifth, CDP-diacylglycerol--glycerol-3-phosphate 3-phosphatidyltransferase synthesizes phosphatidylglycerophosphate (PGP). Sixth, phosphatidylglycerophosphatase and protein-tyrosine phosphatase dephosphorylates PGP to form phosphatidylglycerol (PG). Last, cardiolipin synthase catalyzes the synthesis of cardiolipin by transferring a phosphatidyl group from a second CDP-diacylglycerol to PG. It requires a divalent metal cation cofactor.

Reactions among these elements:
1. Dihydroxyacetone phosphate + NADH => Glycerol 3-phosphate + NAD; catalysed by Glycerol-3-phosphate dehydrogenase [NAD(+)], cytoplasmic (GPD1)
2. CDP-DG(14:0/16:0) + Glycerol 3-phosphate => PGP(14:0/16:0) + Cytidine monophosphate; catalysed by CDP-diacylglycerol--glycerol-3-phosphate 3-phosphatidyltransferase, mitochondrial
3. Tetradecanoyl-CoA  + Glycerol 3-phosphate => Coenzyme A + LysoPA(14:0/0:0); catalysed by Glycerol-3-phosphate acyltransferase (GPAM), glycerol-3-phosphate acyltransferase

Proteins:
Glycerol-3-phosphate dehydrogenase [NAD(+)], cytoplasmic (GPD1, P21695); 1-Acyl-sn-glycerol-3-phosphate acyltransferase epsilon (AGPAT5, Q9NUQ2); Phosphatidate cytidylyltransferase 2 (CDS2, O95674); CDP-diacylglycerol--glycerol-3-phosphate 3-phosphatidyltransferase, mitochondrial (PGS1, Q32NB8); Phosphatidylglycerophosphatase and protein-tyrosine phosphatase 1 (PTPMT1, Q8WUK0); Cardiolipin synthase (CRLS1, Q9UJA2); Glycerol-3-phosphate acyltransferase

Genes in the diagram:
GPAM

Metabolites:
CDP-DG(14:0/16:0); CDP-DG(22:5(7Z,10Z,13Z,16Z,19Z)/22:5(7Z,10Z,13Z,16Z,19Z)); Coenzyme A; Cytidine monophosphate; Cytidine triphosphate; Dihydroxyacetone phosphate; Glycerol 3-phosphate; Hydrogen Ion; LysoPA(14:0/0:0); NAD; NADH; PA(14:0/16:0); PG(16:0/16:0); PGP(14:0/16:0); Phosphate; Pyrophosphate; Tetradecanoyl-CoA ; Water

References:
PMID 16678169, PMID 21173190, PMID 22409430, PMID 18238778, PMID 24549054, PMID 7772607, PMID 14702039, PMID 17974005